AGORA2 Streptococcus parasanguinis F0405: Arginine and proline metabolism
Organism: Streptococcus parasanguinis F0405
16 reactions and 15 genes.

- 5-Deoxyadenosine + H2O -> 5-deoxyribose + Adenine in the cytosol. 5-deoxyadenosine nuclosidase, no gene assigned.
- S-Adenosyl-L-methionine + H+ -> S-Adenosylmethioninamine + CO2 in the cytosol. Adenosylmethionine Decarboxylase (EC 4.1.1.50), no gene assigned.
- L-arginine + H2O -> L-citrulline + Ammonium in the cytosol. Arginine deiminase (EC 3.5.3.6), encoded by (HMPREF9626_RS02960 or WP_003002445.1) or (HMPREF9626_RS02960 or WP_003002445.1).
- ATP + CO2 + Ammonium <-> ADP + Carbamoyl phosphate + 2 H+ in the cytosol. Carbamate kinase (EC 2.7.2.2), encoded by WP_003011576.1 or HMPREF9626_RS02950.
- 2-Oxoglutarate + erythro-4-hydroxy-L-glutamate(1-) -> 4-hydroxy-2-oxoglutarate(2-) + L-glutamate in the cytosol. L-Erythro-4-Hydroxyglutamate:2-Oxoglutarate Aminotransferase (EC 2.6.1.1), encoded by WP_003001631.1 or HMPREF9626_RS00680.
- ATP + L-glutamate -> ADP + L-Glutamate 5-phosphate in the cytosol. glutamate 5-kinase (EC 2.7.2.11), encoded by 905067.3.97.peg.
- L-Glutamate 5-phosphate + H+ + NADPH <-> L-Glutamate 5-semialdehyde + NADP+ + phosphate in the cytosol. Glutamate-5-semialdehyde dehydrogenase, reversible (EC 1.2.1.41), encoded by 905067.3.98.peg.
- gamma-glutamyl-gamma-butyraldehyde + H2O + NADP+ <-> gamma-glutamyl-gamma aminobutyric acid + 2 H+ + NADPH in the cytosol. gamma-glutamyl-gamma aminobutyric acid dehydrogenase (EC 1.2.1.-), encoded by HMPREF9626_RS00050 or WP_003001372.1.
- gamma-glutamyl-gamma-butyraldehyde + H2O + NAD+ <-> gamma-glutamyl-gamma aminobutyric acid + 2 H+ + NADH in the cytosol. Gamma-glutamyl-gamma aminobutyric acid dehydrogenase, NAD (EC 1.2.1.-), encoded by WP_003001372.1 or HMPREF9626_RS00050.
- 5-Methylthioadenosine + H2O -> 5-Methylthio-D-ribose + Adenine in the cytosol. methylthioadenosine nucleosidase (EC 3.2.2.16), encoded by HMPREF9626_RS03130 and HMPREF9626_RS03130.
- 2-Oxoglutarate + Ornithine -> L-Glutamate 5-semialdehyde + L-glutamate in the cytosol. ornithine transaminase (EC 2.6.1.13), no gene assigned.
- NADP+ + L-proline <-> 1-Pyrroline-5-carboxylate + 2 H+ + NADPH in the cytosol. L-ProlineNADP+ 5-oxidoreductase (EC 1.5.1.2), encoded by HMPREF9626_RS00460 or WP_003001682.1.
- NAD+ + L-proline -> 1-Pyrroline-5-carboxylate + 2 H+ + NADH in the cytosol. L-ProlineNAD+ 5-Oxidoreductase (EC 1.5.1.2, 1.5.99.8), encoded by HMPREF9626_RS00460 or WP_003001682.1.
- Putrescine + Spermidine <-> trimethylenediaminium + Homospermidine in the cytosol. Spermidine:putrescine 4-aminobutyltransferase, encoded by HMPREF9626_RS09550 or WP_003005364.1.
- 2 Putrescine <-> Homospermidine + Ammonium in the cytosol. Putrescine:putrescine 4-aminobutyltransferase (ammonia-forming), encoded by HMPREF9626_RS09550 or WP_003005364.1.
- 2 H2O + 2 H+ + N2-Succinyl-L-arginine -> CO2 + 2 Ammonium + N2-Succinyl-L-ornithine in the cytosol. Succinylarginine dihydrolase (EC 2.6.1.69), encoded by WP_003002445.1 or HMPREF9626_RS02960.